# Cardiolipin Biosynthesis CL(22:5(7Z,10Z,13Z,16Z,19Z)/14:0/18:2(9Z,12Z)/16:1(9Z)) (SMP0673623)

Organism: Rattus norvegicus
Category: Metabolite Pathway / Metabolic
Propagated by homology from SMP0229812

## Summary
Cardiolipin (CL) is an important component of the inner mitochondrial membrane where it constitutes about 20% of the total lipid composition. It is essential for the optimal function of numerous enzymes that are involved in mitochondrial energy metabolism (Wikipedia). Cardiolipin biosynthesis occurs mainly in the mitochondria, but there also exists an alternative synthesis route for CDP-diacylglycerol that takes place in the endoplasmic reticulum. This second route may supplement this pathway. All membrane-localized enzymes are coloured dark green in the image. First, dihydroxyacetone phosphate (or glycerone phosphate) from glycolysis is used by the cytosolic enzyme glycerol-3-phosphate dehydrogenase [NAD(+)] to synthesize sn-glycerol 3-phosphate. Second, the mitochondrial outer membrane enzyme glycerol-3-phosphate acyltransferase esterifies an acyl-group to the sn-1 position of sn-glycerol 3-phosphate to form 1-acyl-sn-glycerol 3-phosphate (lysophosphatidic acid or LPA). Third, the enzyme 1-acyl-sn-glycerol-3-phosphate acyltransferase converts LPA into phosphatidic acid (PA or 1,2-diacyl-sn-glycerol 3-phosphate) by esterifying an acyl-group to the sn-2 position of the glycerol backbone. PA is then transferred to the inner mitochondrial membrane to continue cardiolipin synthesis. Fourth, magnesium-dependent phosphatidate cytidylyltransferase catalyzes the conversion of PA into CDP-diacylglycerol. Fifth, CDP-diacylglycerol--glycerol-3-phosphate 3-phosphatidyltransferase synthesizes phosphatidylglycerophosphate (PGP). Sixth, phosphatidylglycerophosphatase and protein-tyrosine phosphatase dephosphorylates PGP to form phosphatidylglycerol (PG). Last, cardiolipin synthase catalyzes the synthesis of cardiolipin by transferring a phosphatidyl group from a second CDP-diacylglycerol to PG. It requires a divalent metal cation cofactor.

## References
PMID 15057822, PMID 22673903, PMID 15489334, PMID 15632090